One subsystem of matlab_r5 (LabFisUFV/lista-GEM), a genome-scale metabolic model of Yarrowia lipolytica CLIB122: 22 reactions and 15 genes.

1. acetylglutamate kinase, EC 1.2.1.38, 2.7.2.8
   ATP + N-acetyl-L-glutamate -> ADP + N-acetyl-L-gamma-glutamyl phosphate  (mitochondrion)
   Genes: YALI0B17666g
   Note: Reaction included due to orthology and bidirectional BLAST with S. cerevisiae gene, added by getModelFromHomology

2. N-acetyl-g-glutamyl-phosphate reductase, EC 1.2.1.38, 2.7.2.8
   H+ + N-acetyl-L-gamma-glutamyl phosphate + NADPH -> 2-acetamido-5-oxopentanoate + NADP(+) + phosphate  (mitochondrion)
   Genes: YALI0B17666g
   Note: Reaction included due to orthology and bidirectional BLAST with S. cerevisiae gene, added by getModelFromHomology

3. acteylornithine transaminase, EC 2.6.1.11
   2-acetamido-5-oxopentanoate + L-glutamate -> 2-oxoglutarate + N(2)-acetyl-L-ornithine  (mitochondrion)
   Genes: YALI0D22847g
   Note: Reaction included due to orthology and bidirectional BLAST with S. cerevisiae gene, added by getModelFromHomology

4. L-alanine transaminase, EC 2.6.1.2
   2-oxoglutarate + L-alanine <-> L-glutamate + pyruvate  (mitochondrion)
   Genes: YALI0D06325g
   Note: Reaction included due to orthology and bidirectional BLAST with S. cerevisiae gene, added by getModelFromHomology

5. aspartate transaminase, EC 2.6.1.1
   L-glutamate + oxaloacetate -> 2-oxoglutarate + L-aspartate  (mitochondrion)
   Genes: YALI0B02178g or YALI0F29337g
   Note: Reaction included due to orthology with S. cerevisiae gene

6. L-erythro-4-hydroxyglutamate:2-oxoglutarate aminotransferase, EC 2.6.1.1
   2-oxoglutarate + erythro-4-hydroxy-L-glutamic acid -> L-glutamate + 4-hydroxy-2-oxoglutarate  (mitochondrion)
   Genes: YALI0B02178g or YALI0F29337g
   Note: Reaction included due to orthology with S. cerevisiae gene

7. N-acteylglutamate synthase, EC 2.3.1.1, 2.3.1.35
   acetyl-CoA + L-glutamate -> CoA + H+ + N-acetyl-L-glutamate  (mitochondrion)
   Genes: YALI0E13057g
   Note: Reaction included due to bidirectional BLAST with S. cerevisiae gene, added by getModelFromHomology

8. ornithine transacetylase, EC 2.3.1.1, 2.3.1.35
   L-glutamate + N(2)-acetyl-L-ornithine -> N-acetyl-L-glutamate + ornithine  (mitochondrion)
   Genes: YALI0E13057g
   Note: Reaction included due to bidirectional BLAST with S. cerevisiae gene, added by getModelFromHomology

9. allophanate hydrolase, EC 3.5.1.54, 6.3.4.6
   3 H+ + H2O + urea-1-carboxylic acid -> 2 ammonium + 2 CO2  (cytoplasm)
   Genes: YALI0B14619g or YALI0E07271g or YALI0E35156g

10. arginase, EC 3.5.3.1
   H2O + L-arginine -> ornithine + urea  (cytoplasm)
   Genes: YALI0E07535g
   Note: Reaction included due to orthology and bidirectional BLAST with S. cerevisiae gene, added by getModelFromHomology

11. ornithine carbamoyltransferase, EC 2.1.3.3
   carbamoyl phosphate + ornithine -> H+ + L-citrulline + phosphate  (cytoplasm)
   Genes: YALI0D14894g
   Note: Reaction included due to orthology and bidirectional BLAST with S. cerevisiae gene, added by getModelFromHomology

12. argininosuccinate synthase, EC 6.3.4.5
   ATP + L-aspartate + L-citrulline <-> (N(omega)-L-arginino)succinic acid + AMP + diphosphate + H+  (cytoplasm)
   Note: Identified by MENECO to produce biomass components

13. argininosuccinate lyase, EC 4.3.2.1
   (N(omega)-L-arginino)succinic acid <-> fumarate + L-arginine  (cytoplasm)
   Genes: YALI0D26367g
   Note: Reaction included due to orthology and bidirectional BLAST with S. cerevisiae gene, added by getModelFromHomology

14. urea carboxylase, EC 3.5.1.54, 6.3.4.6
   ATP + bicarbonate + urea -> ADP + H+ + phosphate + urea-1-carboxylic acid  (cytoplasm)
   Genes: YALI0B14619g or YALI0E07271g or YALI0E35156g

15. aspartate transaminase, EC 2.6.1.1
   2-oxoglutarate + L-aspartate <-> L-glutamate + oxaloacetate  (cytoplasm)
   Genes: YALI0B02178g or YALI0F29337g
   Note: Reaction included due to bidirectional BLAST with S. cerevisiae gene, added by getModelFromHomology

16. glutamate dehydrogenase (NAD), EC 1.4.1.2
   H2O + L-glutamate + NAD -> 2-oxoglutarate + ammonium + H+ + NADH  (cytoplasm)
   Genes: YALI0E09603g
   Note: Reaction included due to orthology and bidirectional BLAST with S. cerevisiae gene, added by getModelFromHomology

17. glutamate dehydrogenase (NADP), EC 1.4.1.4
   2-oxoglutarate + ammonium + H+ + NADPH -> H2O + L-glutamate + NADP(+)  (cytoplasm)
   Genes: YALI0F17820g
   Note: Reaction included due to orthology and bidirectional BLAST with S. cerevisiae gene, added by getModelFromHomology

18. glutamine synthetase, EC 6.3.1.2
   ammonium + ATP + L-glutamate -> ADP + H+ + L-glutamine + phosphate  (cytoplasm)
   Genes: YALI0F00506g
   Note: Reaction included due to bidirectional BLAST with S. cerevisiae gene, added by getModelFromHomology

19. L-erythro-4-hydroxyglutamate:2-oxoglutarate aminotransferase, EC 2.6.1.1
   2-oxoglutarate + erythro-4-hydroxy-L-glutamic acid -> L-glutamate + 4-hydroxy-2-oxoglutarate  (cytoplasm)
   Genes: YALI0B02178g or YALI0F29337g
   Note: Reaction included due to bidirectional BLAST with S. cerevisiae gene, added by getModelFromHomology

20. aspartate transaminase, EC 2.6.1.1
   2-oxoglutarate + L-aspartate <-> L-glutamate + oxaloacetate  (peroxisome)
   Genes: YALI0B02178g or YALI0F29337g
   Note: Reaction included due to bidirectional BLAST with S. cerevisiae gene, added by getModelFromHomology

21. tyrosine transaminase, EC 2.6.1.1
   3-(4-hydroxyphenyl)pyruvate + L-glutamate -> 2-oxoglutarate + L-tyrosine  (peroxisome)
   Genes: YALI0B02178g or YALI0F29337g
   Note: Reaction included due to bidirectional BLAST with S. cerevisiae gene, added by getModelFromHomology

22. L-erythro-4-hydroxyglutamate:2-oxoglutarate aminotransferase, EC 2.6.1.1
   2-oxoglutarate + erythro-4-hydroxy-L-glutamic acid -> 4-hydroxy-2-oxoglutarate + L-glutamate  (peroxisome)
   Genes: YALI0B02178g or YALI0F29337g
   Note: Reaction included due to bidirectional BLAST with S. cerevisiae gene, added by getModelFromHomology

Subsystem: Arginine biosynthesis